# 2-Oxocarboxylic acid metabolism - Luidia clathrata (European starfish)
KEGG pathway arun01210
Organism: Luidia clathrata (European starfish) (Eukaryotes > Animals > other Deuterostomes > Echinoderms)
Projected from a reference pathway through KEGG orthologs, so not all of it need apply to this organism.
Class: Pathway map

Citrate cycle, first carbon oxidation, oxaloacetate => 2-oxoglutarate (module M00010, complete in this genome):
1. Oxaloacetate + Acetyl-CoA => Citrate. Citrate + CoA <=> Acetyl-CoA + H2O + Oxaloacetate (R00351, EC 2.3.3.1). Catalysed by citrate synthase: 117299892.
2. Citrate => Isocitrate. Citrate <=> cis-Aconitate + H2O (R01325, EC 4.2.1.3). Catalysed by aconitate hydratase: 117287873, 117292311. Then: Isocitrate <=> cis-Aconitate + H2O (R01900, EC 4.2.1.3). Catalysed by aconitate hydratase: 117287873, 117292311. Alternatively: Citrate <=> Isocitrate (R01324, EC 4.2.1.3). Catalysed by aconitate hydratase: 117287873, 117292311.
3. Isocitrate => 2-Oxoglutarate. Isocitrate + NADP+ <=> Oxalosuccinate + NADPH + H+ (R01899, EC 1.1.1.42). Catalysed by isocitrate dehydrogenase: 117287804, 117299421. Then: Oxalosuccinate <=> 2-Oxoglutarate + CO2 (R00268, EC 1.1.1.42). Catalysed by isocitrate dehydrogenase: 117287804, 117299421. Alternatively: Isocitrate + NADP+ <=> 2-Oxoglutarate + CO2 + NADPH + H+ (R00267, EC 1.1.1.42). Catalysed by isocitrate dehydrogenase: 117287804, 117299421. Alternatively: Isocitrate + NAD+ <=> 2-Oxoglutarate + CO2 + NADH + H+ (R00709, EC 1.1.1.41). Catalysed by isocitrate dehydrogenase (NAD+): 117294964, 117295727, 117307177.

Further reactions:
* 3-Methyl-2-oxobutanoic acid <=> L-Valine. L-Valine + 2-Oxoglutarate <=> 3-Methyl-2-oxobutanoic acid + L-Glutamate (R01214, EC 2.6.1.42). Catalysed by branched-chain amino acid aminotransferase: 117305431.
* (S)-3-Methyl-2-oxopentanoic acid <=> L-Isoleucine. L-Isoleucine + 2-Oxoglutarate <=> (S)-3-Methyl-2-oxopentanoic acid + L-Glutamate (R02199, EC 2.6.1.42). Catalysed by branched-chain amino acid aminotransferase: 117305431.
* L-Glutamate => N-Acetyl-L-glutamate. Acetyl-CoA + L-Glutamate <=> CoA + N-Acetyl-L-glutamate (R00259, EC 2.3.1.1). Catalysed by N-acetylglutamate synthase: 117291722.
* N-Acetylornithine => L-Ornithine. N-Acetylornithine + H2O <=> Acetate + L-Ornithine (R00669, EC 3.5.1.14). Catalysed by aminoacylase: 117307330.
* 2-Oxoglutarate <=> L-Glutamate. L-Alanine + 2-Oxoglutarate <=> Pyruvate + L-Glutamate (R00258, EC 2.6.1.2). Catalysed by alanine transaminase: 117289220.
* Links 2-Oxoglutarate + L-Phenylalanine and L-Glutamate + Phenylpyruvate. L-Phenylalanine + 2-Oxoglutarate <=> Phenylpyruvate + L-Glutamate (R00694, EC 2.6.1.1). Catalysed by aspartate aminotransferase, cytoplasmic: 117294972; aspartate aminotransferase, mitochondrial: 117289564.
* Links 2-Oxoglutarate + L-Tyrosine and L-Glutamate + 3-(4-Hydroxyphenyl)pyruvate. L-Tyrosine + 2-Oxoglutarate <=> 3-(4-Hydroxyphenyl)pyruvate + L-Glutamate (R00734, EC 2.6.1.1). Catalysed by aspartate aminotransferase, cytoplasmic: 117294972; aspartate aminotransferase, mitochondrial: 117289564.
* 2-Oxoglutarate => Succinyl-CoA. 2-Oxoglutarate + CoA + NAD+ <=> Succinyl-CoA + CO2 + NADH + H+ (R08549, EC 1.2.1.105). Catalysed by 2-oxoglutarate dehydrogenase E1 component: 117303897; dihydrolipoyl dehydrogenase: 117307409; 2-oxoglutarate dehydrogenase E2 component (dihydrolipoamide succinyltransferase): 117298327.
* 2-Oxoadipate => Glutaryl-CoA. 2-Oxoadipate + CoA + NAD+ <=> Glutaryl-CoA + CO2 + NADH + H+ (R01933, EC 1.2.1.-). Catalysed by dihydrolipoyl dehydrogenase: 117307409; 2-oxoglutarate dehydrogenase E2 component (dihydrolipoamide succinyltransferase): 117298327; 2-oxoadipate dehydrogenase E1 component: 117288207.
* 2-Oxoadipate <=> L-2-Aminoadipate. L-2-Aminoadipate + 2-Oxoglutarate <=> 2-Oxoadipate + L-Glutamate (R01939, EC 2.6.1.39). Catalysed by kynurenine/2-aminoadipate aminotransferase: 117293858, 117294070.
* Pyruvate => Acetyl-CoA. Pyruvate + CoA + NAD+ <=> Acetyl-CoA + CO2 + NADH + H+ (R00209, EC 1.2.1.104). Catalysed by pyruvate dehydrogenase E1 component subunit alpha: 117296381; pyruvate dehydrogenase E1 component subunit beta: 117306314; dihydrolipoyl dehydrogenase: 117307409; pyruvate dehydrogenase E2 component (dihydrolipoyllysine-residue acetyltransferase): 117300845.
* 3-Methyl-2-oxobutanoic acid => 2-Methylpropanoyl-CoA. 3-Methyl-2-oxobutanoic acid + CoA + NAD+ <=> 2-Methylpropanoyl-CoA + CO2 + NADH + H+ (R01210, EC 1.2.1.25). Catalysed by 2-oxoisovalerate dehydrogenase E1 component subunit alpha: 117291655; 2-oxoisovalerate dehydrogenase E1 component subunit beta: 117296755; dihydrolipoyl dehydrogenase: 117307409; 2-oxoisovalerate dehydrogenase E2 component (dihydrolipoyl transacylase): 117297536.
* 2-Oxobutanoate <=> (S)-2-Aminobutanoate. (S)-2-Aminobutanoate + 2-Oxoglutarate <=> 2-Oxobutanoate + L-Glutamate (R10991, EC 2.6.1.42). Catalysed by branched-chain amino acid aminotransferase: 117305431.
* 2-Oxobutanoate <=> (S)-2-Aminobutanoate. L-Alanine + 2-Oxobutanoate <=> Pyruvate + (S)-2-Aminobutanoate (R10992, EC 2.6.1.44). Catalysed by alanine-glyoxylate transaminase / (R)-3-amino-2-methylpropionate-pyruvate transaminase: 117305989.
* (S)-3-Methyl-2-oxopentanoic acid => (S)-2-Methylbutanoyl-CoA. (S)-3-Methyl-2-oxopentanoic acid + CoA + NAD+ <=> (S)-2-Methylbutanoyl-CoA + CO2 + NADH + H+ (R03171, EC 1.2.1.25). Catalysed by 2-oxoisovalerate dehydrogenase E1 component subunit alpha: 117291655; 2-oxoisovalerate dehydrogenase E1 component subunit beta: 117296755; dihydrolipoyl dehydrogenase: 117307409; 2-oxoisovalerate dehydrogenase E2 component (dihydrolipoyl transacylase): 117297536.
* Oxaloacetate <=> L-Aspartate. L-Aspartate + 2-Oxoglutarate <=> Oxaloacetate + L-Glutamate (R00355, EC 2.6.1.1). Catalysed by aspartate aminotransferase, cytoplasmic: 117294972; aspartate aminotransferase, mitochondrial: 117289564.
* 4-Methyl-2-oxopentanoate <=> L-Leucine. L-Leucine + 2-Oxoglutarate <=> 4-Methyl-2-oxopentanoate + L-Glutamate (R01090, EC 2.6.1.42). Catalysed by branched-chain amino acid aminotransferase: 117305431.
* 4-Methyl-2-oxopentanoate => 3-Methylbutanoyl-CoA. 4-Methyl-2-oxopentanoate + CoA + NAD+ <=> 3-Methylbutanoyl-CoA + CO2 + NADH + H+ (R01651, EC 1.2.1.25). Catalysed by 2-oxoisovalerate dehydrogenase E1 component subunit alpha: 117291655; 2-oxoisovalerate dehydrogenase E1 component subunit beta: 117296755; dihydrolipoyl dehydrogenase: 117307409; 2-oxoisovalerate dehydrogenase E2 component (dihydrolipoyl transacylase): 117297536.
* L-Alanine <=> Pyruvate. L-Alanine + Glyoxylate <=> Pyruvate + Glycine (R00369, EC 2.6.1.44). Catalysed by alanine-glyoxylate transaminase / (R)-3-amino-2-methylpropionate-pyruvate transaminase: 117305989; alanine-glyoxylate transaminase / serine-glyoxylate transaminase / serine-pyruvate transaminase: 117302772.
* Links 2-Oxo-5-methylthiopentanoic acid and Homomethionine. 2-Oxo-5-methylthiopentanoic acid + L-Amino acid <=> Homomethionine + 2-Oxo acid (R08622, EC 2.6.1.-). Catalysed by branched-chain amino acid aminotransferase: 117305431.
* Links 2-Oxo-6-methylthiohexanoic acid and Dihomomethionine. 2-Oxo-6-methylthiohexanoic acid + L-Amino acid <=> Dihomomethionine + 2-Oxo acid (R08626, EC 2.6.1.-). Catalysed by branched-chain amino acid aminotransferase: 117305431.

Modules complete in this genome:
* Lysine degradation, lysine => saccharopine => acetoacetyl-CoA (M00032)
* Citrate cycle, first carbon oxidation, oxaloacetate => 2-oxoglutarate (M00010)
* Citrate cycle, second carbon oxidation, 2-oxoglutarate => oxaloacetate (M00011)
* Pyruvate oxidation, pyruvate => acetyl-CoA (M00307)
